Biosynthesis of nucleotide sugars - Acholeplasma oculi
KEGG pathway aoc01250
Organism: Acholeplasma oculi (Prokaryotes > Bacteria > Mycoplasmatota > Acholeplasma)
Genes are placed on KEGG's reference pathway by orthology. The organism may not use every step.
Class: Pathway map

UDP-GlcNAc biosynthesis, prokaryotes, Fru-6P => UDP-GlcNAc (module M00909, complete in this genome):
1. D-Fructose 6-phosphate => D-Glucosamine 6-phosphate. L-Glutamine + D-Fructose 6-phosphate <=> L-Glutamate + D-Glucosamine 6-phosphate (R00768, EC 2.6.1.16). Catalysed by glutamine---fructose-6-phosphate transaminase (isomerizing): glmS (Aocu_04260).
2. D-Glucosamine 6-phosphate => alpha-D-Glucosamine 1-phosphate. alpha-D-Glucosamine 1-phosphate <=> D-Glucosamine 6-phosphate (R02060, EC 5.4.2.10). Catalysed by phosphoglucosamine mutase: glmM (Aocu_04270).
3. alpha-D-Glucosamine 1-phosphate => N-Acetyl-alpha-D-glucosamine 1-phosphate. Acetyl-CoA + alpha-D-Glucosamine 1-phosphate <=> CoA + N-Acetyl-alpha-D-glucosamine 1-phosphate (R05332, EC 2.3.1.157). Catalysed by bifunctional UDP-N-acetylglucosamine pyrophosphorylase / glucosamine-1-phosphate N-acetyltransferase: glmU (Aocu_04280).
4. N-Acetyl-alpha-D-glucosamine 1-phosphate => UDP-N-acetyl-alpha-D-glucosamine. UTP + N-Acetyl-alpha-D-glucosamine 1-phosphate <=> Diphosphate + UDP-N-acetyl-alpha-D-glucosamine (R00416, EC 2.7.7.23). Catalysed by bifunctional UDP-N-acetylglucosamine pyrophosphorylase / glucosamine-1-phosphate N-acetyltransferase: glmU.

GDP-DDmanHep biosynthesis, sedoheptulose-7P => GDP-DDmanHep (module M01028, complete in this genome):
1. Sedoheptulose 7-phosphate <=> D-glycero-alpha-D-manno-Heptose 7-phosphate (R09769, EC 5.3.1.28). Catalysed by D-sedoheptulose 7-phosphate isomerase: gmhA (Aocu_04600).
2. D-glycero-alpha-D-manno-Heptose 7-phosphate => D-glycero-alpha-D-manno-Heptose 1,7-bisphosphate. D-glycero-alpha-D-manno-Heptose 7-phosphate + ATP <=> D-glycero-alpha-D-manno-Heptose 1,7-bisphosphate + ADP (R09770, EC 2.7.1.168). Catalysed by D-glycero-alpha-D-manno-heptose-7-phosphate kinase: hddA (Aocu_04590).
3. D-glycero-alpha-D-manno-Heptose 1,7-bisphosphate => D-glycero-alpha-D-manno-Heptose 1-phosphate. D-glycero-alpha-D-manno-Heptose 1,7-bisphosphate + H2O <=> D-glycero-alpha-D-manno-Heptose 1-phosphate + Orthophosphate (R09771, EC 3.1.3.83). Catalysed by D-glycero-D-manno-heptose 1,7-bisphosphate phosphatase: gmhB (Aocu_04620).
4. D-glycero-alpha-D-manno-Heptose 1-phosphate => GDP-D-glycero-alpha-D-manno-heptose. D-glycero-alpha-D-manno-Heptose 1-phosphate + GTP <=> GDP-D-glycero-alpha-D-manno-heptose + Diphosphate (R09772, EC 2.7.7.71). Catalysed by D-glycero-alpha-D-manno-heptose 1-phosphate guanylyltransferase: hddC (Aocu_04610).

UDP-Galf biosynthesis, UDP-Glc => UDP-Galf (module M01004, complete in this genome):
1. UDP-glucose <=> UDP-alpha-D-galactose (R00291, EC 5.1.3.2). Catalysed by UDP-glucose 4-epimerase: galE (Aocu_04100).
2. UDP-alpha-D-galactose <=> UDP-alpha-D-galactofuranose (R00505, EC 5.4.99.9). Catalysed by UDP-galactopyranose mutase: glf1 (Aocu_04190), glf2 (Aocu_04670).

UDP-Glc biosynthesis, Glc => UDP-Glc (module M00549, partly present):
1. alpha-D-Glucose => alpha-D-Glucose 6-phosphate. Reaction R01786 or R02189. No gene is listed for this step.
2. alpha-D-Glucose 6-phosphate => D-Glucose 1-phosphate. D-Glucose 1-phosphate <=> alpha-D-Glucose 6-phosphate (R00959, EC 5.4.2.2). Catalysed by phosphoglucomutase: pgm (Aocu_09550).
3. D-Glucose 1-phosphate => UDP-glucose. UTP + D-Glucose 1-phosphate <=> Diphosphate + UDP-glucose (R00289, EC 2.7.7.9). Catalysed by UTP--glucose-1-phosphate uridylyltransferase: galU (Aocu_09450).

Further reactions:
  Sedoheptulose 7-phosphate <=> D-glycero-beta-D-manno-Heptose 7-phosphate (R05645, EC 5.3.1.28). Catalysed by D-sedoheptulose 7-phosphate isomerase: gmhA.
  D-glycero-beta-D-manno-Heptose 1,7-bisphosphate => D-glycero-beta-D-manno-Heptose 1-phosphate. D-glycero-beta-D-manno-Heptose 1,7-bisphosphate + H2O <=> D-glycero-beta-D-manno-Heptose 1-phosphate + Orthophosphate (R05647, EC 3.1.3.82). Catalysed by D-glycero-D-manno-heptose 1,7-bisphosphate phosphatase: gmhB.
  1,6-Anhydro-N-acetyl-beta-muramate => N-Acetylmuramic acid 6-phosphate. ATP + 1,6-Anhydro-N-acetyl-beta-muramate + H2O <=> ADP + N-Acetylmuramic acid 6-phosphate (R12755, EC 2.7.1.170). Catalysed by anhydro-N-acetylmuramic acid kinase: anmK (Aocu_11980).
  D-Glucose 1-phosphate => ADP-glucose. ATP + D-Glucose 1-phosphate <=> Diphosphate + ADP-glucose (R00948, EC 2.7.7.27). Catalysed by glucose-1-phosphate adenylyltransferase: glgC (Aocu_07440).
  alpha-D-Glucose 6-phosphate <=> D-Fructose 6-phosphate (R13199, EC 5.3.1.9). Catalysed by glucose-6-phosphate isomerase: pgi (Aocu_00350).
  UDP-L-arabinose <=> UDP-L-arabinofuranose (R09009, EC 5.4.99.9). Catalysed by UDP-galactopyranose mutase: glf1, glf2.
  D-Fructose => D-Fructose 6-phosphate. ATP + D-Fructose <=> ADP + D-Fructose 6-phosphate (R00760, EC 2.7.1.4). Catalysed by fructokinase: Aocu_03660.

Modules complete in this genome:
  UDP-GlcNAc biosynthesis, prokaryotes, Fru-6P => UDP-GlcNAc (M00909)
  GDP-DDmanHep biosynthesis, sedoheptulose-7P => GDP-DDmanHep (M01028)
  UDP-Galf biosynthesis, UDP-Glc => UDP-Galf (M01004)
